Fatty acid synthesis in an organism or community that the file does not name
Subsystem of 3C02 (sirno/niche_expansion_data), a genome-scale metabolic model of an organism or community that the file does not name. It holds 15 reactions and 5 genes.
The model file names no subsystems; reactions are grouped by the subsystem or pathway that their identifiers have in BiGG, VMH, KEGG or MetaCyc, so a group may be only a fragment of its pathway.

1. Fatty acid biosynthesis (n-C10:0)
   Acetoacetyl-ACP + 11 H+ + 3 Malonyl-[acyl-carrier protein] + 8 Nicotinamide adenine dinucleotide phosphate - reduced -> 3 Acyl carrier protein + 3 CO2 + Decanoyl-ACP (n-C10:0ACP) + 4 H2O + 8 Nicotinamide adenine dinucleotide phosphate  (cytosol)
   Genes: SEED_fig_666_1483_peg_4017

2. Fatty acid biosynthesis (n-C12:0)
   Decanoyl-ACP (n-C10:0ACP) + 3 H+ + Malonyl-[acyl-carrier protein] + 2 Nicotinamide adenine dinucleotide phosphate - reduced -> Acyl carrier protein + CO2 + Dodecanoyl-ACP (n-C12:0ACP) + H2O + 2 Nicotinamide adenine dinucleotide phosphate  (cytosol)
   Genes: SEED_fig_666_1483_peg_4017

3. Fatty acid biosynthesis (n-C14:0)
   Dodecanoyl-ACP (n-C12:0ACP) + 3 H+ + Malonyl-[acyl-carrier protein] + 2 Nicotinamide adenine dinucleotide phosphate - reduced -> Acyl carrier protein + CO2 + H2O + Myristoyl-ACP (n-C14:0ACP) + 2 Nicotinamide adenine dinucleotide phosphate  (cytosol)
   Genes: SEED_fig_666_1483_peg_4017

4. Fatty acid biosynthesis (n-C16:0)
   3 H+ + Malonyl-[acyl-carrier protein] + Myristoyl-ACP (n-C14:0ACP) + 2 Nicotinamide adenine dinucleotide phosphate - reduced -> Acyl carrier protein + CO2 + H2O + 2 Nicotinamide adenine dinucleotide phosphate + Palmitoyl-ACP (n-C16:0ACP)  (cytosol)
   Genes: SEED_fig_666_1483_peg_4017

5. Fatty acid biosynthesis (n-C18:0)
   3 H+ + Malonyl-[acyl-carrier protein] + 2 Nicotinamide adenine dinucleotide phosphate - reduced + Palmitoyl-ACP (n-C16:0ACP) -> Acyl carrier protein + CO2 + H2O + 2 Nicotinamide adenine dinucleotide phosphate + Octadecanoyl-ACP (n-C18:0ACP)  (cytosol)
   Genes: SEED_fig_666_1483_peg_4017

6. Fatty acid biosynthesis (n-C20:0)
   3 H+ + Malonyl-[acyl-carrier protein] + 2 Nicotinamide adenine dinucleotide phosphate - reduced + Octadecanoyl-ACP (n-C18:0ACP) -> Acyl carrier protein + CO2 + H2O + 2 Nicotinamide adenine dinucleotide phosphate + Eicosanoyl-ACP (n-C20:0)  (cytosol)
   Genes: SEED_fig_666_1483_peg_4017

7. Fatty acid biosynthesis (n-C18:1)
   2 H+ + Malonyl-[acyl-carrier protein] + Nicotinamide adenine dinucleotide phosphate - reduced + Palmitoyl-ACP (n-C16:0ACP) -> Acyl carrier protein + CO2 + H2O + Nicotinamide adenine dinucleotide phosphate + Cis-octadec-11-enoyl-[acyl-carrier protein] (n-C18:1)  (cytosol)
   Genes: SEED_fig_666_1483_peg_4017

8. KAS HP2
   2 H+ + Malonyl-[acyl-carrier protein] + Nicotinamide adenine dinucleotide phosphate - reduced + Palmitoyl-ACP (n-C16:0ACP) -> (R)-3-Hydroxyoctadecanoyl-[acyl-carrier protein] + Acyl carrier protein + CO2 + Nicotinamide adenine dinucleotide phosphate  (cytosol)
   Genes: SEED_fig_666_1483_peg_4017 or (SEED_fig_666_1483_peg_1432 and SEED_fig_666_1483_peg_2559)

9. Fatty acid biosynthesis (n-C16:1)
   2 H+ + Malonyl-[acyl-carrier protein] + Myristoyl-ACP (n-C14:0ACP) + Nicotinamide adenine dinucleotide phosphate - reduced -> Acyl carrier protein + CO2 + H2O + Cis-hexadec-9-enoyl-[acyl-carrier protein] (n-C16:1) + Nicotinamide adenine dinucleotide phosphate  (cytosol)
   Genes: SEED_fig_666_1483_peg_4017

10. KAS HP
   2 H+ + Malonyl-[acyl-carrier protein] + Myristoyl-ACP (n-C14:0ACP) + Nicotinamide adenine dinucleotide phosphate - reduced -> R-3-hydroxypalmitoyl-[acyl-carrier protein] + Acyl carrier protein + CO2 + Nicotinamide adenine dinucleotide phosphate  (cytosol)
   Genes: SEED_fig_666_1483_peg_4017

11. Fatty acid biosynthesis (n-C14:1)
   Dodecanoyl-ACP (n-C12:0ACP) + 2 H+ + Malonyl-[acyl-carrier protein] + Nicotinamide adenine dinucleotide phosphate - reduced -> Acyl carrier protein + CO2 + H2O + Nicotinamide adenine dinucleotide phosphate + Cis-tetradec-7-enoyl-[acyl-carrier protein] (n-C14:1)  (cytosol)
   Genes: SEED_fig_666_1483_peg_4017

12. C180SN
   Acetoacetyl-ACP + 23 H+ + 7 Malonyl-[acyl-carrier protein] + 16 Nicotinamide adenine dinucleotide phosphate - reduced -> 7 Acyl carrier protein + 7 CO2 + 8 H2O + 16 Nicotinamide adenine dinucleotide phosphate + Octadecanoyl-ACP (n-C18:0ACP)  (cytosol)
   Genes: SEED_fig_666_1483_peg_1432 and SEED_fig_666_1483_peg_2559

13. B-ketoacyl synthetase (octadecanoate), EC 2.3.1.41
   Acetyl-CoA + 23 H+ + 8 Malonyl-CoA + 16 Nicotinamide adenine dinucleotide phosphate - reduced -> 8 CO2 + 9 Coenzyme A + 7 H2O + 16 Nicotinamide adenine dinucleotide phosphate + Octadecanoate (n-C18:0)  (cytosol)
   Genes: (SEED_fig_666_1483_peg_1432 and SEED_fig_666_1483_peg_2559) or (SEED_fig_666_1483_peg_175 and SEED_fig_666_1483_peg_2562) or (SEED_fig_666_1483_peg_1432 and SEED_fig_666_1483_peg_175 and SEED_fig_666_1483_peg_2559)

14. B-ketoacyl synthetase (n-C18:1)
   Acetyl-CoA + 22 H+ + 8 Malonyl-CoA + 15 Nicotinamide adenine dinucleotide phosphate - reduced -> 8 CO2 + 9 Coenzyme A + 7 H2O + 15 Nicotinamide adenine dinucleotide phosphate + Octadecenoate (n-C18:1)  (cytosol)
   Genes: (SEED_fig_666_1483_peg_1432 and SEED_fig_666_1483_peg_2559) or (SEED_fig_666_1483_peg_175 and SEED_fig_666_1483_peg_2562) or (SEED_fig_666_1483_peg_1432 and SEED_fig_666_1483_peg_175 and SEED_fig_666_1483_peg_2559)

15. B-ketoacyl synthetase (n-C16:1)
   Acetyl-CoA + 19 H+ + 7 Malonyl-CoA + 13 Nicotinamide adenine dinucleotide phosphate - reduced -> 7 CO2 + 8 Coenzyme A + 6 H2O + Hexadecenoate (n-C16:1) + 13 Nicotinamide adenine dinucleotide phosphate  (cytosol)
   Genes: (SEED_fig_666_1483_peg_1432 and SEED_fig_666_1483_peg_2559) or (SEED_fig_666_1483_peg_175 and SEED_fig_666_1483_peg_2562) or (SEED_fig_666_1483_peg_1432 and SEED_fig_666_1483_peg_175 and SEED_fig_666_1483_peg_2559)